One subsystem of 1496.5982.PATRIC.KEGGprot.bhi (csbl/cdifficile_diet_interactions), a genome-scale metabolic model of an organism or community that the file does not name: 16 reactions and 31 genes.
The model file names no subsystems; reactions are grouped by the subsystem or pathway that their identifiers have in BiGG, VMH, KEGG or MetaCyc, so a group may be only a fragment of its pathway.
Gene identifiers with a prefix, such as cdf:CD630_02990, appear to be sequence matches in KEGG and can belong to other species.

1. Ribokinase, EC 2.7.1.15
   D-Ribose + ATP <=> ADP + H+ + ribose-5-phosphate  (cytosol)
   Genes: cdf:CD630_02990 or mbj:KQ51_01759 or pvl:AOB99_08105

2. 5-phosphoribose isomerase, EC 5.3.1.6
   ribose-5-phosphate <=> D-Ribulose5-phosphate  (cytosol)
   Genes: cdf:CD630_23200 or cdf:CD630_34800 or hor:Hore_17930

3. Erythrose-4-Phosphate Epimerase, EC 5.1.3.1
   D-Ribulose5-phosphate <=> D-Xylulose5-phosphate  (cytosol)
   Genes: cdf:CD630_23190 or ciu:G4D55_19145 or cdf:CD630_25750

4. Transketolase, EC 2.2.1.1
   D-Xylulose5-phosphate + alpha-D-Ribose 5-phosphate <=> Sedoheptulose7-phosphate + Glyceraldehyde3-phosphate  (cytosol)
   Genes: rfa:A3L23_04943 or apv:Apar_0129 or cdf:CD630_34590 or cdf:CD630_23210 or cdf:CD630_23220 or cdf:CD630_34600

5. D-Fructose 6-phosphate:D-glyceraldehyde-3-phosphate glycolaldehyde transferase, EC 2.2.1.1
   D-Xylulose5-phosphate + D-Erythrose4-phosphate <=> Glyceraldehyde3-phosphate + 6-O-phosphonato-beta-D-fructofuranose  (cytosol)
   Genes: rfa:A3L23_04943 or apv:Apar_0129 or cdf:CD630_34590 or cdf:CD630_23210 or cdf:CD630_23220 or cdf:CD630_34600

6. 2-Deoxy-D-Ribose-5-Phosphate Acetaldehyde-Lyase (D-Glyceraldehyde-3-Phosphate-Forming), EC 4.1.2.4
   deoxyribose-5-phosphate <=> Acetaldehyde + Glyceraldehyde3-phosphate  (cytosol)
   Genes: cdf:CD630_15020

7. Transaldolase, EC 2.2.1.2
   Glyceraldehyde3-phosphate + Sedoheptulose7-phosphate <=> D-fructose-6-phosphate + D-Erythrose4-phosphate  (cytosol)
   Genes: jeh:EJN90_09355 or cdf:CD630_23290 or pbq:C3V37_00130

8. 2-Dehydro-3-Deoxy-D-Gluconate-6-Phosphate D-Glyceraldehyde-3-Phosphate-Lyase, EC 4.1.2.-, 4.1.2.14
   2-Keto-3-deoxy-6-phosphogluconate <=> Pyruvate + Glyceraldehyde3-phosphate  (cytosol)
   Genes: cdc:CD196_3441 or str:Sterm_0677

9. D-Arabino-Hex-3-Ulose-6-Phosphate Isomerase, EC 5.3.1.27
   D-arabino-6-Phospho-hex-3-ulose <=> 6-O-phosphonato-beta-D-fructofuranose  (cytosol)
   Genes: mfv:Mfer_1158 or ast:Asulf_00165

10. Phosphogluconate Dehydrogenase (Decarboxylating), EC 1.1.1.351, 1.1.1.44
   6-Phospho-D-gluconate + NADP <=> NADPH + CO2 + D-Ribulose5-phosphate  (cytosol)
   Genes: mkr:MKOR_00050

11. 5-phosphoribose pyrophosphorylase, EC 2.7.6.1
   ATP + ribose-5-phosphate <=> AMP + H+ + PRPP  (cytosol)
   Genes: cdf:CD630_35140

12. Phosphoglucomutase, EC 5.4.2.2, 5.4.2.7
   Ribose 1-phosphate <=> alpha-D-Ribose 5-phosphate  (cytosol)
   Genes: cdc:CD196_1083 or salx:SALLE_v1c03860 or cdf:CD630_27800 or cdf:CD630_15770

13. 2-Deoxy-D-ribose 1-phosphate 1,5-phosphomutase, EC 5.4.2.7
   deoxyribose-1-phosphate <=> deoxyribose-5-phosphate  (cytosol)
   Genes: cdc:CD196_1083

14. Deoxyribokinase, EC 2.7.1.15
   deoxyribose-5-phosphate + ADP + H+ <=> Thyminose + ATP  (cytosol)
   Genes: cdf:CD630_02990 or mbj:KQ51_01759 or pvl:AOB99_08105

15. ATP:(R)-glycerate 2-phosphotransferase, EC 2.7.1.-, 2.7.1.165, 2.7.1.31
   ATP + Glycerate <=> ADP + H+ + 2-Phospho-D-glycerate  (cytosol)
   Genes: caer:CSV91_07250

16. ATP:2-dehydro-3-deoxy-D-gluconate 6-phosphotransferase, EC 2.7.1.45
   ATP + 2-keto-3-deoxygluconate <=> 2-Dehydro-3-deoxy-D-galactonate 6-phosphate + ADP + H+  (cytosol)
   Genes: cdc:CD196_3453

Genes: rfa:A3L23_04943, apv:Apar_0129, cdf:CD630_34590, cdf:CD630_23210, cdf:CD630_23220, cdf:CD630_34600, cdf:CD630_02990, mbj:KQ51_01759, pvl:AOB99_08105, cdf:CD630_23200, cdf:CD630_34800, hor:Hore_17930, cdf:CD630_15020, mfv:Mfer_1158, ast:Asulf_00165, cdc:CD196_1083, salx:SALLE_v1c03860, cdf:CD630_27800, cdf:CD630_15770, cdf:CD630_23190, ciu:G4D55_19145, cdf:CD630_25750, jeh:EJN90_09355, cdf:CD630_23290, pbq:C3V37_00130, mkr:MKOR_00050, cdc:CD196_3441, str:Sterm_0677, caer:CSV91_07250, cdf:CD630_35140, cdc:CD196_3453

Subsystem: Pentose phosphate pathway